SRR9274674.asm1 (Gibbons-Lab/2021_microbiome_course_data): Alginate biosynthesis
Organism: an organism or community that the file does not name
4 reactions and 2 genes.
The model file names no subsystems; reactions are grouped by the subsystem or pathway that their identifiers have in BiGG, VMH, KEGG or MetaCyc, so a group may be only a fragment of its pathway.

1. GDP mannose 6 dehydrogenase (GDPMANNDH)
   GDP-D-mannose + H2O + 2 Nicotinamide adenine dinucleotide => GDP D mannuronate + 3 H+ + 2 Nicotinamide adenine dinucleotide - reduced  (cytosol)
   Genes: k141_46_12

2. Prealginate biosynthesis from KT2440 (PALGSKT)
   5 GDP D mannuronate [cytosol] + H2O [cytosol] => 5 GDP [cytosol] + 5 H+ [periplasm] + Prealginate KT2440 beta 1 4 linked copolymers of beta D mannuronic acid 5 units [periplasm]

3. O Acetylation of Alginate  5 units   acetyl coa dependent (ALGAC5)
   5 Acetyl-CoA [cytosol] + Prealginate KT2440 beta 1 4 linked copolymers of beta D mannuronic acid 5 units [periplasm] => Alginate 5 units of D mannuronate completelly acetylated [periplasm] + 5 Coenzyme A [cytosol]
   Genes: k141_449_89

4. Alginate secretion  AlgE dependent (ALGSex6)
   Alginate 5 units of D mannuronate completelly acetylated [periplasm] => Alginate 5 units of D mannuronate completelly acetylated [extracellular space]